One subsystem of SRR9206388.asm1 (Gibbons-Lab/2021_microbiome_course_data), a genome-scale metabolic model of an organism or community that the file does not name: 8 reactions and 2 genes.
The model file names no subsystems; reactions are grouped by the subsystem or pathway that their identifiers have in BiGG, VMH, KEGG or MetaCyc, so a group may be only a fragment of its pathway.

- H2O + NADH -> (R)-NADHX in the cytosol. NADH hydratase, encoded by k141_164_284 (can also be spontaneous).
- Adenosine 5'-(3-{5-[(2S)-5-carbamoyl-2-hydroxy-3,4-dihydropyridin-1-yl]-5-deoxy-?-D-ribofuranosyl} dihydrogen diphosphate) <-> (R)-NADHX in the cytosol. NADHX epimerase, encoded by k141_164_172.
- H2O + NADH -> Adenosine 5'-(3-{5-[(2S)-5-carbamoyl-2-hydroxy-3,4-dihydropyridin-1-yl]-5-deoxy-?-D-ribofuranosyl} dihydrogen diphosphate) in the cytosol. NADH hydratase, encoded by k141_164_284 (can also be spontaneous).
- ADP + Adenosine 5'-(3-{5-[(2S)-5-carbamoyl-2-hydroxy-3,4-dihydropyridin-1-yl]-5-deoxy-?-D-ribofuranosyl} dihydrogen diphosphate) -> AMP + H+ + NADH + Phosphate in the cytosol. NADHX dehydratase, encoded by k141_164_172.
- H2O + NADPH -> (R)-NADPHX in the cytosol. NADPH hydratase, encoded by k141_164_284 (can also be spontaneous).
- (R)-NADPHX <-> (S)-NADPHX in the cytosol. NADPHX epimerase, encoded by k141_164_172.
- ADP + (S)-NADPHX -> AMP + H+ + NADPH + Phosphate in the cytosol. NADPHX dehydratase, encoded by k141_164_172.
- H2O + NADPH -> (S)-NADPHX in the cytosol. NADPH hydratase, encoded by k141_164_284 (can also be spontaneous).

Genes: k141_164_284, k141_164_172

Subsystem: Metabolite Repair